O-glycan degradation in Acinetobacter lwoffii NCTC 5866
Subsystem of AGORA2 Acinetobacter lwoffii NCTC 5866, a genome-scale metabolic model of Acinetobacter lwoffii NCTC 5866, version 2.01. It holds 4 reactions and 1 gene.

1. GD1b synthase
   CMP-N-acetyl-beta-neuraminate(2-) + ganglioside GM1 <=> CMP + GD1b + H+  (cytosol)
   Genes: P800_RS01110

2. GD2 synthase
   N-Acetyl-D-galactosaminyl-1,4-beta-N-acetylneuraminyl-2,3-alpha-D- galactosyl-1,4-beta-D-glucosylceramide + CMP-N-acetyl-beta-neuraminate(2-) <=> CMP + GD2 + H+  (cytosol)
   Genes: P800_RS01110

3. GQ1 synthase
   CMP-N-acetyl-beta-neuraminate(2-) + GT1a <=> CMP + GQ1 + H+  (cytosol)
   Genes: P800_RS01110

4. GT1b synthase
   CMP-N-acetyl-beta-neuraminate(2-) + N-acetylneuraminosyl-D-galactosyl-N-acetyl-D-galactosaminyl-(N-acetylneuraminosyl)-D-galactosyl-D-glucosylceramide dianion <=> CMP + GT1b + H+  (cytosol)
   Genes: P800_RS01110